Gut microbiome atlas model msp_0091: Phosphonate and phosphinate metabolism
Organism: Prevotella sp. CAG:604 (metagenomic species pangenome msp_0091)
3 reactions.
The model file names no subsystems; reactions are grouped by the subsystem or pathway that their identifiers have in BiGG, VMH, KEGG or MetaCyc, so a group may be only a fragment of its pathway.

1. Phosphoenolpyruvate 2,3-phosphonomutase, EC 5.4.2.9
   Phosphoenolpyruvate => H+ + 3-Phosphonopyruvate  (cytosol)

2. (2-Aminoethyl)phosphonate:pyruvate aminotransferase, EC 2.6.1.37
   Pyruvate + Ciliatine <=> L-Alanine + Phosphonoacetaldehyde  (cytosol)

3. acetyl-CoA:demethylphosphinothricin N-acetyltransferase, EC 2.3.1.-, 2.3.1.183
   Acetyl-CoA + Demethylphosphinothricin <=> CoA + N-Adpt  (cytosol)